Lysine biosynthesis in an organism or community that the file does not name
Subsystem of bin26.mdl (vicru93/Community-scale-metabolic-modelling-in-AD), a genome-scale metabolic model of an organism or community that the file does not name. It holds 16 reactions and 14 genes.
The model file names no subsystems; reactions are grouped by the subsystem or pathway that their identifiers have in BiGG, VMH, KEGG or MetaCyc, so a group may be only a fragment of its pathway.

reaction | equation | compartment | EC | gene rule | PMID
rxn01419_c0: (1R,2S)-1-hydroxybutane-1,2,4-tricarboxylate:NAD+ oxidoreductase (decarboxylating) | NAD + Homoisocitrate → NADH + CO2 + 2-Oxoadipate | cytosol | 1.1.1.286, 1.1.1.87 | bin26.fa_assembly.RAST.CDS.2618_mRNA and bin26.fa_assembly.RAST.CDS.2618 | -
rxn02466_c0: 2-Hydroxybutane-1,2,4-tricarboxylate hydro-lyase | Homocitrate ⇌ H2O + cis-Homoaconitate | cytosol | 4.2.1.114 | bin26.fa_assembly.RAST.CDS.2615_mRNA and bin26.fa_assembly.RAST.CDS.2615 | -
rxn03034_c0: Homoisocitrate hydro-lyase | Homoisocitrate ⇌ H2O + cis-Homoaconitate | cytosol | 4.2.1.36, 4.2.1.114 | bin26.fa_assembly.RAST.CDS.2615_mRNA and bin26.fa_assembly.RAST.CDS.2615 | -
rxn40037_c0: L-aspartate-4-semialdehyde hydro-lyase [adding pyruvate and cyclizing; (2S,4S)-4-hydroxy-2,3,4,5-tetrahydrodipicolinate-forming] | Pyruvate + L-Aspartate4-semialdehyde → H2O + H+ + (2S,4S)-4-Hydroxy-2,3,4,5-tetrahydrodipicolinate | cytosol | 4.3.3.7 | bin26.fa_assembly.RAST.CDS.2709_mRNA and bin26.fa_assembly.RAST.CDS.2709 | -
rxn39452_c0: 2,3,4,5-tetrahydrodipicolinate:NADP+ 4-oxidoreductase | H2O + NADP + tetrahydrodipicolinate ⇌ NADPH + H+ + (2S,4S)-4-Hydroxy-2,3,4,5-tetrahydrodipicolinate | cytosol | - | bin26.fa_assembly.RAST.CDS.2708 and bin26.fa_assembly.RAST.CDS.2708_mRNA | -
rxn39451_c0: 2,3,4,5-tetrahydrodipicolinate:NAD+ 4-oxidoreductase | H2O + NAD + tetrahydrodipicolinate ⇌ NADH + H+ + (2S,4S)-4-Hydroxy-2,3,4,5-tetrahydrodipicolinate | cytosol | 1.17.1.8 | bin26.fa_assembly.RAST.CDS.2708 and bin26.fa_assembly.RAST.CDS.2708_mRNA | -
rxn03012_c0: rxn03012 | L-2-Amino-6-oxopimelate → H2O + H+ + tetrahydrodipicolinate | cytosol | 3.5.99.- | - | -
rxn02929_c0: 2,3,4,5-Tetrahydrodipicolinate:NADP+ oxidoreductase | NADP + tetrahydrodipicolinate ⇌ NADPH + H+ + Dihydrodipicolinate | cytosol | 1.3.1.26 | bin26.fa_assembly.RAST.CDS.2708 and bin26.fa_assembly.RAST.CDS.2708_mRNA | -
rxn03030_c0: Acetyl-CoA:L-2,3,4,5-tetrahydrodipicolinate N2-acetyltransferase | H2O + Acetyl-CoA + tetrahydrodipicolinate → CoA + L-2-Acetamido-6-oxopimelate | cytosol | 2.3.1.89 | - | -
rxn03086_c0: Acetyl-L,L-diaminopimelate aminotransferase | L-2-Acetamido-6-oxopimelate + L-Glutamate → N-acetyl-LL-2,6-diaminopimelate + 2-Oxoglutarate | cytosol | 2.6.1.- | - | -
rxn07441_c0: LL-2,6-diaminoheptanedioate:2-oxoglutarate aminotransferase | 2-Oxoglutarate + LL-2,6-Diaminopimelate → H2O + L-Glutamate + H+ + tetrahydrodipicolinate | cytosol | 2.6.1.83 | bin26.fa_assembly.RAST.CDS.521 | -
rxn01423_c0: L-2-Aminoadipate:2-oxoglutarate aminotransferase | L-2-Aminoadipate + 2-Oxoglutarate → L-Glutamate + 2-Oxoadipate | cytosol | 2.6.1.39 | bin26.fa_assembly.RAST.CDS.86 | -
rxn01972_c0: N6-Acetyl-LL-2,6-diaminoheptanedioate amidohydrolase | H2O + N-acetyl-LL-2,6-diaminopimelate → Acetate + LL-2,6-Diaminopimelate | cytosol | 3.5.1.47 | - | -
rxn01974_c0: LL-2,6-Diaminoheptanedioate 2-epimerase | LL-2,6-Diaminopimelate ⇌ meso-2,6-Diaminopimelate | cytosol | 5.1.1.7 | bin26.fa_assembly.RAST.CDS.1739_mRNA and bin26.fa_assembly.RAST.CDS.1739 | -
rxn00313_c0: meso-2,6-diaminoheptanedioate carboxy-lyase (L-lysine-forming) | H+ + meso-2,6-Diaminopimelate → CO2 + L-Lysine | cytosol | 4.1.1.20 | bin26.fa_assembly.RAST.CDS.520_mRNA and bin26.fa_assembly.RAST.CDS.520 | -
rxn01663_c0: N6-(L-1,3-Dicarboxypropyl)-L-lysine:NADP+ oxidoreductase | H2O + NADP + Saccharopine → 2-Aminoadipate 6-semialdehyde + NADPH + L-Glutamate + H+ | cytosol | 1.5.1.10 | - | -